indole-3-acetate biosynthesis VI (bacteria) in an organism or community that the file does not name
Subsystem of L_lactis_310 (DriesClose/Validation-PaRMMoSaHN), a genome-scale metabolic model of an organism or community that the file does not name. It holds 3 reactions and 4 genes.

reaction | equation | compartment | EC | gene rule | PMID
L-Tryptophan:2-oxoglutarate aminotransferase | 2-Oxoglutarate + L-Tryptophan <=> L-Glutamate + Indolepyruvate | cytosol | 2.6.1.1, 2.6.1.57, 2.6.1.27 | MAHDIM_00625 or MAHDIM_01400 or MAHDIM_10410 | -
5-Hydroxy-L-tryptophan:2-oxoglutarate aminotransferase | 2-Oxoglutarate + 5-Hydroxy-L-tryptophan <=> L-Glutamate + 5-Hydroxyindolepyruvate | cytosol | 2.6.1.1, 2.6.1.57, 2.6.1.27 | MAHDIM_00625 or MAHDIM_01400 or MAHDIM_10410 | -
3-(indol-3-yl)pyruvate carboxy-lyase [(2-indol-3-yl)acetaldehyde-forming] | H+ + Indolepyruvate => CO2 + Indoleacetaldehyde | cytosol | 4.1.1.43 | MAHDIM_00665 | -

Genes: MAHDIM_00625, MAHDIM_01400, MAHDIM_10410, MAHDIM_00665